filtered-Reactions.tbl (DriesClose/Validation-PaRMMoSaHN): coumarins biosynthesis (engineered)
Organism: an organism or community that the file does not name
3 reactions and 1 gene.

1. S-Adenosyl-L-methionine:caffeoyl-CoA 3-O-methyltransferase, EC 2.1.1.104
   S-Adenosyl-L-methionine + Caffeoyl-CoA ⇌ H+ + S-Adenosyl-homocysteine + Feruloyl-CoA  (cytosol)
   Genes: KDHFCO_09870

2. S-adenosyl-L-methionine:caffeoyl-CoA 3-O-methyltransferase, EC 2.1.1.104
   S-Adenosyl-L-methionine + 5-Hydroxyferuloyl-CoA ⇌ 2 H+ + S-Adenosyl-homocysteine + Sinapoyl-CoA  (cytosol)
   Genes: KDHFCO_09870

3. Ferulate:CoA ligase (AMP-forming), EC 6.2.1.34
   ATP + CoA + Ferulate → PPi + H+ + AMP + Feruloyl-CoA  (cytosol)